blankName (saracardoso/Metabolic_Models): N-glycan metabolism
Organism: Homo sapiens
84 reactions and 69 genes.

reaction | equation | compartment | EC | gene rule | PMID
MAR07274 | dolichyl-phosphate-D-mannose + G00006 => dolichyl-phosphate + G10595 + H+ | endoplasmic reticulum | 2.4.1.258 | ALG3 | -
MAR07261 | dolichyl-phosphate + H2O => dolichol + Pi | endoplasmic reticulum | 2.4.1.256 | ALG10 | -
MAR00333: Dolichol Diffusion, Human (Uterus) | dolichol [endoplasmic reticulum] => dolichol [cytosol] | several | 3.6.1.43 | - | - Closed in the default model.
MAR07263 | CTP + dolichol => CDP + dolichyl-phosphate + H+ | cytosol | 2.7.1.108 | DOLK | -
MAR07264 | dolichyl-phosphate + UDP-N-acetylglucosamine => N-acetyl-D-glucosaminyldiphosphodolichol + UMP | cytosol | 2.7.8.15 | DPAGT1 | -
MAR07265 | N-acetyl-D-glucosaminyldiphosphodolichol + UDP-N-acetylglucosamine => H+ + N,N-chitobiosyldiphosphodolichol + UDP | cytosol | 2.4.1.141 | ALG13 or ALG14 | -
MAR07266 | GDP-mannose + N,N-chitobiosyldiphosphodolichol => beta-D-mannosyldiacetylchitobiosyldiphosphodolichol + GDP + H+ | cytosol | 2.4.1.142 | ALG1 | -
MAR07267 | beta-D-mannosyldiacetylchitobiosyldiphosphodolichol + GDP-mannose => alpha-D-mannosyl-beta-D-mannosyl-diacetylchitobiosyldiphosphodolichol + GDP + H+ | cytosol | 2.4.1.132 | ALG2 | -
MAR07268 | alpha-D-mannosyl-beta-D-mannosyl-diacetylchitobiosyldiphosphodolichol + GDP-mannose => G00005 + GDP + H+ | cytosol | 2.4.1.257 | ALG2 | -
MAR07269 | G00005 + GDP-mannose => G10526 + GDP + H+ | cytosol | 2.4.1.131 | ALG11 | -
MAR07270 | G10526 + GDP-mannose => G00006 + GDP + H+ | cytosol | 2.4.1.131 | ALG11 | -
MAR07271 | dolichyl-phosphate + GDP-mannose => dolichyl-phosphate-D-mannose + GDP | cytosol | 2.4.1.83 | (DPM1 and DPM2 and DPM3) or ALG12 | -
MAR01818: UDPglucose:Dolichyl-Phosphate Beta-D-Glucosyltransferase (Liver) | dolichyl-phosphate + UDP-glucose => UDP + dolichyl-D-glucosyl-phosphate | cytosol | 2.4.1.117 | ALG5 | 8280060
MAR00316: Dolichyl Beta-D-Glucosyl Phosphate Flippase (Liver) | dolichyl-D-glucosyl-phosphate [cytosol] => dolichyl-D-glucosyl-phosphate [endoplasmic reticulum] | several | - | - | 12137737
MAR07279 | dolichyl-D-glucosyl-phosphate + G00007 => dolichyl-phosphate + G10598 + H+ | endoplasmic reticulum | 2.4.1.267 | ALG6 | -
MAR07278 | dolichyl-phosphate + UDP-glucose => dolichyl-D-glucosyl-phosphate + UDP | endoplasmic reticulum | 2.4.1.117 | ALG5 | -
MAR07280 | dolichyl-D-glucosyl-phosphate + G10598 => dolichyl-phosphate + G10599 + H+ | endoplasmic reticulum | 2.4.1.265 | ALG8 | -
MAR07281 | dolichyl-D-glucosyl-phosphate + G10599 => (Glc)3 (GlcNAc)2 (Man)9 (PP-Dol)1 + dolichyl-phosphate + H+ | endoplasmic reticulum | 2.4.1.256 | ALG10 or ALG10B or ALG8 | -
MAR07285 | (Glc)3 (GlcNAc)2 (Man)9 (PP-Dol)1 + [protein]-L-asparagine => (alpha-D-Glucosyl)3-(alpha-D-mannosyl)8-beta-D-mannosyl-diacetylchitobiosyl-L-asparagine (protein) + dolichyl-diphosphate + H+ | endoplasmic reticulum | 2.4.99.18 | (RPN2 and DAD1 and STT3A and RPN1 and DDOST) or (TUSC3 and RPN2 and DAD1 and STT3B and RPN1 and DDOST) | -
MAR07286 | (alpha-D-Glucosyl)3-(alpha-D-mannosyl)8-beta-D-mannosyl-diacetylchitobiosyl-L-asparagine (protein) + H2O => (alpha-D-Glucosyl)2-(alpha-D-mannosyl)8-beta-D-mannosyl-diacetylchitobiosyl-L-asparagine (protein) + glucose | endoplasmic reticulum | 3.2.1.106 | MOGS | -
MAR07287 | (alpha-D-Glucosyl)2-(alpha-D-mannosyl)8-beta-D-mannosyl-diacetylchitobiosyl-L-asparagine (protein) + H2O => (alpha-D-Glucosyl)-(alpha-D-mannosyl)8-beta-D-mannosyl-diacetylchitobiosyl-L-asparagine (protein) + glucose | endoplasmic reticulum | 3.2.1.84 | GANAB | -
MAR07288 | (alpha-D-Glucosyl)-(alpha-D-mannosyl)8-beta-D-mannosyl-diacetylchitobiosyl-L-asparagine (protein) + H2O => glucosyl-(alpha-D-mannosyl)7-beta-D-mannosyl-diacetylchitobiosyl-L-asparagine, isoform C (protein) + mannose | endoplasmic reticulum | - | - | - Closed in the default model.
MAR07291 | glucosyl-(alpha-D-mannosyl)7-beta-D-mannosyl-diacetylchitobiosyl-L-asparagine, isoform C (protein) + H2O => glucosyl-(alpha-D-mannosyl)6-beta-D-mannosyl-diacetylchitobiosyl-L-asparagine (protein) + mannose | endoplasmic reticulum | 3.2.1.113 | MAN1A1 or MAN1C1 or MAN1B1 or MAN1A2 | - Closed in the default model.
MAR07289 | (alpha-D-Glucosyl)-(alpha-D-mannosyl)8-beta-D-mannosyl-diacetylchitobiosyl-L-asparagine (protein) + H2O => glucosyl-(alpha-D-mannosyl)7-beta-D-mannosyl-diacetylchitobiosyl-L-asparagine, isoform B (protein) + mannose | endoplasmic reticulum | 3.2.1.113 | MAN1A1 or MAN1C1 or MAN1B1 or MAN1A2 | -
MAR07292 | glucosyl-(alpha-D-mannosyl)7-beta-D-mannosyl-diacetylchitobiosyl-L-asparagine, isoform B (protein) + H2O => glucosyl-(alpha-D-mannosyl)6-beta-D-mannosyl-diacetylchitobiosyl-L-asparagine (protein) + mannose | endoplasmic reticulum | - | - | - Closed in the default model.
MAR07290 | (alpha-D-Glucosyl)-(alpha-D-mannosyl)8-beta-D-mannosyl-diacetylchitobiosyl-L-asparagine (protein) + H2O => (alpha-D-mannosyl)8-beta-D-mannosyl-diacetylchitobiosyl-L-asparagine (protein) + glucose | endoplasmic reticulum | - | - | - Closed in the default model.
MAR07293 | (alpha-D-mannosyl)8-beta-D-mannosyl-diacetylchitobiosyl-L-asparagine (protein) + H2O => (alpha-D-mannosyl)7-beta-D-mannosyl-diacetylchitobiosyl-L-asparagine, isoform B (protein) + mannose | endoplasmic reticulum | 3.2.1.113 | MAN1A1 or MAN1C1 or MAN1B1 or MAN1A2 | - Closed in the default model.
MAR08691 | dolichyl-diphosphate + H2O => dolichyl-phosphate + H+ + Pi | endoplasmic reticulum | - | DOLPP1 | -
MAR08692 | dolichyl-D-glucosyl-phosphate + H2O => dolichyl-phosphate + glucose + H+ | endoplasmic reticulum | - | - | - Closed in the default model.
MAR07275 | dolichyl-phosphate-D-mannose + G10595 => dolichyl-phosphate + G10596 + H+ | endoplasmic reticulum | 2.4.1.259 | (DPM1 and DPM2 and DPM3) or ALG9 | -
MAR07276 | dolichyl-phosphate-D-mannose + G10596 => dolichyl-phosphate + G10597 + H+ | endoplasmic reticulum | 2.4.1.260 | ALG12 or ALG3 | -
MAR07277 | dolichyl-phosphate-D-mannose + G10597 => dolichyl-phosphate + G00007 + H+ | endoplasmic reticulum | 2.4.1.261 | ALG9 | -
MAR07301 | (alpha-D-Glucosyl)3-(alpha-D-mannosyl)8-beta-D-mannosyl-diacetylchitobiosyl-L-asparagine (protein) + 4 H2O => (alpha-D-mannosyl)7-beta-D-mannosyl-diacetylchitobiosyl-L-asparagine, isoform A (protein) + 3 glucose + mannose | Golgi apparatus | - | - | - Closed in the default model.
MAR07310 | (alpha-D-mannosyl)7-beta-D-mannosyl-diacetylchitobiosyl-L-asparagine, isoform A (protein) + H2O => (alpha-D-mannosyl)6-beta-D-mannosyl-diacetylchitobiosyl-L-asparagine (protein) (A) + mannose | Golgi apparatus | 3.2.1.113 | MAN1A1 or MAN1C1 or MAN1B1 or MAN1A2 | - Closed in the default model.
MAR07315 | (alpha-D-mannosyl)6-beta-D-mannosyl-diacetylchitobiosyl-L-asparagine (protein) (A) + H2O => (alpha-D-mannosyl)5-beta-D-mannosyl-diacetylchitobiosyl-L-asparagine (protein) (C) + mannose | Golgi apparatus | 3.2.1.113 | MAN1A1 or MAN1C1 or MAN1B1 or MAN1A2 | - Closed in the default model.
MAR07320 | (alpha-D-mannosyl)5-beta-D-mannosyl-diacetylchitobiosyl-L-asparagine (protein) (C) + H2O => (alpha-D-mannosyl)4-beta-D-mannosyl-diacetylchitobiosyl-L-asparagine (protein) + mannose | Golgi apparatus | 3.2.1.113 | MAN1A1 or MAN1C1 or MAN1B1 or MAN1A2 | - Closed in the default model.
MAR07323 | (alpha-D-mannosyl)4-beta-D-mannosyl-diacetylchitobiosyl-L-asparagine (protein) + UDP-N-acetylglucosamine => H+ + nm4masn + UDP | Golgi apparatus | 2.4.1.101 | MGAT1 | -
MAR07324 | 2 H2O + nm4masn => 2 mannose + nm2masn | Golgi apparatus | 3.2.1.114 | MAN2A1 or MAN2A2 | -
MAR07325 | nm2masn + UDP-N-acetylglucosamine => H+ + n2m2masn + UDP | Golgi apparatus | 2.4.1.143 | MGAT2 | -
MAR07326 | n2m2masn + UDP-N-acetylglucosamine => H+ + n2m2nmasn + UDP | Golgi apparatus | 2.4.1.144 | MGAT3 | -
MAR07327 | n2m2masn + UDP-N-acetylglucosamine => G00020 + H+ + UDP | Golgi apparatus | 2.4.1.145 | MGAT4A or MGAT4B or MGAT4C | -
MAR07328 | G00020 + UDP-N-acetylglucosamine => G00021 + H+ + UDP | Golgi apparatus | 2.4.1.155 | MGAT5 | -
MAR07329 | G00021 + UDP-N-acetylglucosamine => G00022 + H+ + UDP | Golgi apparatus | 2.4.1.201 | MGAT4C | 10570912
MAR07332 | GDP-L-fucose + n2m2masn => fn2m2masn + GDP + H+ | Golgi apparatus | 2.4.1.68 | FUT8 | -
MAR07333 | fn2m2masn + 2 UDP-galactose => 2 H+ + l2fn2m2masn + 2 UDP | Golgi apparatus | 2.4.1.38 | B4GALT1 or B4GALT2 or B4GALT5 or B4GALT3 | -
MAR07334 | 2 CMP-N-acetylneuraminate + l2fn2m2masn => 2 CMP + 2 H+ + PA6 | Golgi apparatus | 2.4.99.1 | ST6GAL1 or ST6GAL2 | - Closed in the default model.
MAR08693 | n2m2masn + UDP-N-acetylglucosamine => H+ + n3m2masn + UDP | Golgi apparatus | 2.4.1.145 | MGAT4A or MGAT4B or MGAT4C | -
MAR08694 | n3m2masn + UDP-N-acetylglucosamine => H+ + n4m2masn + UDP | Golgi apparatus | 2.4.1.155 | MGAT5 | -
MAR08695 | n4m2masn + UDP-N-acetylglucosamine => H+ + n5m2masn + UDP | Golgi apparatus | - | - | -
MAR07313 | (alpha-D-mannosyl)7-beta-D-mannosyl-diacetylchitobiosyl-L-asparagine, isoform A (protein) + H2O => (alpha-D-mannosyl)6-beta-D-mannosyl-diacetylchitobiosyl-L-asparagine (protein) (C) + mannose | Golgi apparatus | 3.2.1.113 | MAN1A1 or MAN1C1 or MAN1B1 or MAN1A2 | - Closed in the default model.
MAR07319 | (alpha-D-mannosyl)6-beta-D-mannosyl-diacetylchitobiosyl-L-asparagine (protein) (C) + H2O => (alpha-D-mannosyl)5-beta-D-mannosyl-diacetylchitobiosyl-L-asparagine (protein) (C) + mannose | Golgi apparatus | 3.2.1.113 | MAN1A1 or MAN1C1 or MAN1B1 or MAN1A2 | - Closed in the default model.
MAR07302 | (alpha-D-Glucosyl)2-(alpha-D-mannosyl)8-beta-D-mannosyl-diacetylchitobiosyl-L-asparagine (protein) + 3 H2O => (alpha-D-mannosyl)7-beta-D-mannosyl-diacetylchitobiosyl-L-asparagine, isoform A (protein) + 2 glucose + mannose | Golgi apparatus | - | - | - Closed in the default model.
MAR07303 | (alpha-D-Glucosyl)-(alpha-D-mannosyl)8-beta-D-mannosyl-diacetylchitobiosyl-L-asparagine (protein) + 2 H2O => (alpha-D-mannosyl)7-beta-D-mannosyl-diacetylchitobiosyl-L-asparagine, isoform A (protein) + glucose + mannose | Golgi apparatus | - | - | - Closed in the default model.
MAR07304 | glucosyl-(alpha-D-mannosyl)7-beta-D-mannosyl-diacetylchitobiosyl-L-asparagine, isoform C (protein) + 2 H2O => (alpha-D-mannosyl)6-beta-D-mannosyl-diacetylchitobiosyl-L-asparagine (protein) (C) + glucose + mannose | Golgi apparatus | - | - | - Closed in the default model.
MAR07305 | glucosyl-(alpha-D-mannosyl)7-beta-D-mannosyl-diacetylchitobiosyl-L-asparagine, isoform B (protein) + 2 H2O => (alpha-D-mannosyl)6-beta-D-mannosyl-diacetylchitobiosyl-L-asparagine (protein) (B2) + glucose + mannose | Golgi apparatus | - | - | -
MAR07317 | (alpha-D-mannosyl)6-beta-D-mannosyl-diacetylchitobiosyl-L-asparagine (protein) (B2) + H2O => (alpha-D-mannosyl)5-beta-D-mannosyl-diacetylchitobiosyl-L-asparagine (protein) (B1) + mannose | Golgi apparatus | 3.2.1.113 | MAN1A1 or MAN1C1 or MAN1B1 or MAN1A2 | -
MAR07321 | (alpha-D-mannosyl)5-beta-D-mannosyl-diacetylchitobiosyl-L-asparagine (protein) (B1) + H2O => (alpha-D-mannosyl)4-beta-D-mannosyl-diacetylchitobiosyl-L-asparagine (protein) + mannose | Golgi apparatus | 3.2.1.113 | MAN1A1 or MAN1C1 or MAN1B1 or MAN1A2 | -
MAR07318 | (alpha-D-mannosyl)6-beta-D-mannosyl-diacetylchitobiosyl-L-asparagine (protein) (B2) + H2O => (alpha-D-mannosyl)5-beta-D-mannosyl-diacetylchitobiosyl-L-asparagine (protein) (B2) + mannose | Golgi apparatus | 3.2.1.113 | MAN1A1 or MAN1C1 or MAN1B1 or MAN1A2 | - Closed in the default model.
MAR07322 | (alpha-D-mannosyl)5-beta-D-mannosyl-diacetylchitobiosyl-L-asparagine (protein) (B2) + H2O => (alpha-D-mannosyl)4-beta-D-mannosyl-diacetylchitobiosyl-L-asparagine (protein) + mannose | Golgi apparatus | 3.2.1.113 | MAN1A1 or MAN1C1 or MAN1B1 or MAN1A2 | - Closed in the default model.
MAR07306 | glucosyl-(alpha-D-mannosyl)6-beta-D-mannosyl-diacetylchitobiosyl-L-asparagine (protein) + 2 H2O => (alpha-D-mannosyl)5-beta-D-mannosyl-diacetylchitobiosyl-L-asparagine (protein) (B1) + glucose + mannose | Golgi apparatus | - | - | - Closed in the default model.
MAR07308 | (alpha-D-mannosyl)8-beta-D-mannosyl-diacetylchitobiosyl-L-asparagine (protein) + H2O => (alpha-D-mannosyl)7-beta-D-mannosyl-diacetylchitobiosyl-L-asparagine, isoform A (protein) + mannose | Golgi apparatus | 3.2.1.113 | MAN1A1 or MAN1C1 or MAN1B1 or MAN1A2 | - Closed in the default model.
MAR07309 | (alpha-D-mannosyl)8-beta-D-mannosyl-diacetylchitobiosyl-L-asparagine (protein) + H2O => (alpha-D-mannosyl)7-beta-D-mannosyl-diacetylchitobiosyl-L-asparagine, isoform C (protein) + mannose | Golgi apparatus | 3.2.1.113 | MAN1A1 or MAN1C1 or MAN1B1 or MAN1A2 | - Closed in the default model.
MAR07314 | (alpha-D-mannosyl)7-beta-D-mannosyl-diacetylchitobiosyl-L-asparagine, isoform C (protein) + H2O => (alpha-D-mannosyl)6-beta-D-mannosyl-diacetylchitobiosyl-L-asparagine (protein) (C) + mannose | Golgi apparatus | 3.2.1.113 | MAN1A1 or MAN1C1 or MAN1B1 or MAN1A2 | - Closed in the default model.
MAR07311 | (alpha-D-mannosyl)7-beta-D-mannosyl-diacetylchitobiosyl-L-asparagine, isoform B (protein) + H2O => (alpha-D-mannosyl)6-beta-D-mannosyl-diacetylchitobiosyl-L-asparagine (protein) (B1) + mannose | Golgi apparatus | 3.2.1.113 | MAN1A1 or MAN1C1 or MAN1B1 or MAN1A2 | - Closed in the default model.
MAR07316 | (alpha-D-mannosyl)6-beta-D-mannosyl-diacetylchitobiosyl-L-asparagine (protein) (B1) + H2O => (alpha-D-mannosyl)5-beta-D-mannosyl-diacetylchitobiosyl-L-asparagine (protein) (B1) + mannose | Golgi apparatus | 3.2.1.113 | MAN1A1 or MAN1C1 or MAN1B1 or MAN1A2 | - Closed in the default model.
MAR07312 | (alpha-D-mannosyl)7-beta-D-mannosyl-diacetylchitobiosyl-L-asparagine, isoform B (protein) + H2O => (alpha-D-mannosyl)6-beta-D-mannosyl-diacetylchitobiosyl-L-asparagine (protein) (B2) + mannose | Golgi apparatus | 3.2.1.113 | MAN1A1 or MAN1C1 or MAN1B1 or MAN1A2 | - Closed in the default model.
MAR07580 | H2O + PA6 => 6-deoxy-L-galactose + de-Fuc form of PA6 | extracellular | 3.2.1.51 | FUCA2 or FUCA1 | - Closed in the default model.
MAR07582 | H2O + PA6 => 6-deoxy-L-galactose + de-Fuc form of PA6 | lysosome | 3.2.1.51 | FUCA2 or FUCA1 | - Closed in the default model.
MAR07574 | de-Fuc form of PA6 + H2O => [protein]-L-asparagine + de-Fuc form of PA6 (wo peptide linkage) | lysosome | 3.5.1.26 | AGA | -
MAR07575 | de-Fuc form of PA6 (wo peptide linkage) + H2O => de-Fuc, GlcNAc removed PA6 (wo peptide linkage) + N-acetylglucosamine | lysosome | 3.2.1.96 | ENGASE | -
MAR07576 | de-Fuc, GlcNAc removed PA6 (wo peptide linkage) + 2 H2O => l2n2m2mn + 2 N-acetylneuraminate | lysosome | 3.4.16.5, 3.2.1.18, 3.2.1.23 | CTSA or NEU2 or NEU3 or GLB1 or NEU4 or NEU1 | -
MAR07577 | 2 H2O + l2n2m2mn => 2 galactose + n2m2mn | lysosome | 3.1.6.4, 3.2.1.18, 3.2.1.23, 3.4.16.5 | CTSA and GALNS and GLB1 and NEU1 | -
MAR07578 | 2 H2O + n2m2mn => (alpha-D-mannosyl)2-beta-D-mannosyl-N-acetylglucosamine + 2 N-acetylglucosamine | lysosome | 3.2.1.52 | HEXB or HEXD or HEXA | -
MAR07428 | (alpha-D-mannosyl)2-beta-D-mannosyl-N-acetylglucosamine + 2 H2O => beta-1,4-mannose-N-acetylglucosamine + 2 mannose | lysosome | 3.2.1.24 | MAN2B2 or MAN2B1 or MAN2C1 | -
MAR07429 | beta-1,4-mannose-N-acetylglucosamine + H2O => mannose + N-acetylglucosamine | lysosome | 3.2.1.25 | MANBA | -
MAR07585 | H2O + n2m2nmasn => [protein]-L-asparagine + n2m2nm | lysosome | 3.5.1.26 | AGA | -
MAR07586 | H2O + n2m2nm => n2m2nmn + N-acetylglucosamine | lysosome | - | ENGASE | -
MAR07587 | 3 H2O + n2m2nmn => (alpha-D-mannosyl)2-beta-D-mannosyl-N-acetylglucosamine + 3 N-acetylglucosamine | lysosome | 3.2.1.52 | HEXB or HEXD or HEXA | -
MAR01532 | PPi + trans,trans,cis-geranyl-geranyl-pp <=> dimethylallyl-PP + farnesyl-PP | cytosol | 2.5.1.10 | GGPS1 or FDPS | 9741684, 9054372
MAR11409: Farnesyltranstransferase (Trans, Trans, Cis-Geranylgeranyl Diphosphate-Generating) | farnesyl-PP + isopentenyl-pPP => PPi + trans,trans,cis-geranyl-geranyl-pp | cytosol | 6.3.2.17 | - | - Closed in the default model.
MAR07254 | 16 isopentenyl-pPP + trans,trans,cis-geranyl-geranyl-pp => dehydrodolichol-diphosphate + 16 PPi | cytosol | 2.5.1.87 | DHDDS | -
MAR07258 | dehydrodolichol-diphosphate + H2O => dehydrodolichol-phosphate + H+ + Pi | cytosol | - | - | -
MAR07259 | dehydrodolichol-phosphate + H2O => dehydrodolichol + Pi | cytosol | - | - | -
MAR07260 | dehydrodolichol + H+ + NADPH => dolichol + NADP+ | cytosol | - | - | -

Genes: GGPS1, FDPS, DHDDS, ALG10, DOLK, DPAGT1, ALG13, ALG14, ALG1, ALG2, ALG11, DPM1, DPM2, DPM3, ALG12, ALG3, ALG9, ALG5, ALG6, ALG8, ALG10B, RPN2, DAD1, STT3A, RPN1, DDOST, TUSC3, STT3B, MOGS, GANAB, MAN1A1, MAN1C1, MAN1B1, MAN1A2, MGAT1, MAN2A1, MAN2A2, MGAT2, MGAT3, MGAT4A, MGAT4B, MGAT4C, MGAT5, FUT8, B4GALT1, B4GALT2, B4GALT5, B4GALT3, ST6GAL1, ST6GAL2, MAN2B2, MAN2B1, MAN2C1, MANBA, AGA, ENGASE, CTSA, NEU2, NEU3, GLB1, NEU4, NEU1, GALNS, HEXB, HEXD, HEXA, FUCA2, FUCA1, DOLPP1